Glycine cleavage system in Aromatoleum aromaticum EbN1
Subsystem of Azoarcus_sp._EbN1_SEED_model (yw595/SEED), a genome-scale metabolic model of Aromatoleum aromaticum EbN1. It holds 3 reactions and 4 genes.

1. S-aminomethyldihydrolipoylprotein:(6S)-tetrahydrofolate (rxn06600), EC 2.1.2.10
   Tetrahydrofolate + S-Aminomethyldihydrolipoylprotein => NH3 + 5-10-Methylenetetrahydrofolate + Dihydrolipolprotein  (cytosol)
   Genes: peg.3502 and peg.3503

2. dihydrolipoylprotein:NAD+ oxidoreductase (rxn06493), EC 1.8.1.4
   NAD + Dihydrolipolprotein <=> NADH + H+ + Lipoylprotein  (cytosol)
   Genes: (peg.3501 and peg.3502) or (peg.3853)

3. glycine:lipoylprotein oxidoreductase (decarboxylating and (rxn06377), EC 1.4.4.2
   Glycine + H+ + Lipoylprotein => CO2 + S-Aminomethyldihydrolipoylprotein  (cytosol)
   Genes: peg.3501